L-tyrosine degradation III in an organism or community that the file does not name
Subsystem of filtered-Reactions.tbl (DriesClose/Validation-PaRMMoSaHN), a genome-scale metabolic model of an organism or community that the file does not name. It holds 19 reactions and 8 genes.

1. L-Tryptophan:2-oxoglutarate aminotransferase (rxn00483_c0), EC 2.6.1.1, 2.6.1.57, 2.6.1.27
   2-Oxoglutarate + L-Tryptophan ⇌ L-Glutamate + Indolepyruvate  (cytosol)
   Genes: MAHDIM_00625 or MAHDIM_01400 or MAHDIM_10410
   KEGG R00684; MetaNetX MNXR104947

2. 5-Hydroxy-L-tryptophan:2-oxoglutarate aminotransferase (rxn01947_c0), EC 2.6.1.1, 2.6.1.57, 2.6.1.27
   2-Oxoglutarate + 5-Hydroxy-L-tryptophan ⇌ L-Glutamate + 5-Hydroxyindolepyruvate  (cytosol)
   Genes: MAHDIM_00625 or MAHDIM_01400 or MAHDIM_10410
   MetaNetX MNXR107675

3. Ethanol:NAD+ oxidoreductase (rxn00543_c0), EC 1.1.1.1
   NAD + Ethanol ⇌ H+ + NADH + Acetaldehyde  (cytosol)
   Genes: MAHDIM_12250
   KEGG R00754; MetaNetX MNXR95725

4. Glycerol:NAD+ oxidoreductase (rxn00763_c0), EC 1.1.1.1
   NAD + Glycerol ⇌ H+ + NADH + D-Glyceraldehyde  (cytosol)
   Genes: MAHDIM_01965 or MAHDIM_02315 or MAHDIM_07010 or MAHDIM_10890 or MAHDIM_12250
   KEGG R01036; MetaNetX MNXR95709

5. Retinol:NAD+ oxidoreductase (rxn01530_c0), EC 1.1.1.1
   NAD + Retinol ⇌ H+ + NADH + Retinal  (cytosol)
   Genes: MAHDIM_12250
   KEGG R02124; MetaNetX MNXR103439

6. Propane-1,3-diol:NAD+ 1-oxidoreductase (rxn01710_c0), EC 1.1.1.1
   H+ + NADH + Propanal ⇌ NAD + Optal  (cytosol)
   Genes: MAHDIM_12250
   KEGG R02377; MetaNetX MNXR95727

7. Phenylethylalcohol:NAD+ oxidoreductase (rxn01902_c0), EC 1.1.1.1
   NAD + 2-phenylethanol ⇌ H+ + NADH + alpha-Tolualdehyde  (cytosol)
   Genes: MAHDIM_12250
   KEGG R02611; MetaNetX MNXR95722

8. 4-Hydroxyphenylethanol:NAD+ oxidoreductase (rxn02996_c0), EC 1.1.1.1
   NAD + Tyrosol ⇌ H+ + NADH + 4-Hydroxyphenylacetaldehyde  (cytosol)
   Genes: MAHDIM_12250
   KEGG R04304; MetaNetX MNXR108795

9. rxn03282 (rxn03282_c0), EC 1.1.1.1
   NAD + 5beta-Cholestane-3alpha,7alpha,26-triol ⇌ H+ + NADH + 3alpha,7alpha-Dihydroxy-5beta-cholestan-26-al  (cytosol)
   Genes: MAHDIM_12250
   KEGG R04805; MetaNetX MNXR109129

10. 3,4-Dihydroxyphenylethyleneglycol:NAD+ oxidoreductase (rxn03333_c0), EC 1.1.1.1
   NAD + 3,4-Dihydroxyphenylethyleneglycol ⇌ H+ + NADH + 3,4-Dihydroxymandelaldehyde  (cytosol)
   Genes: MAHDIM_12250
   KEGG R04880; MetaNetX MNXR94833

11. 3-Methylbutanol:NAD(P) oxidoreductase (rxn03955_c0), EC 1.1.1.1
   NAD + Isoamyl alcohol ⇌ H+ + NADH + 3-Methylbutanal  (cytosol)
   Genes: MAHDIM_12250
   MetaNetX MNXR95720

12. 1-hydroxymethylnaphthalene:NAD+ oxidoreductase (rxn04726_c0), EC 1.1.1.1
   NAD + 1-Naphthalenemethanol ⇌ H+ + NADH + 1-Naphthaldehyde  (cytosol)
   Genes: MAHDIM_12250
   KEGG R06917; MetaNetX MNXR110642

13. (2-naphthyl)methanol:NAD+ oxidoreductase (rxn04736_c0), EC 1.1.1.1
   NAD + (2-Naphthyl)methanol ⇌ H+ + NADH + 2-Naphthaldehyde  (cytosol)
   Genes: MAHDIM_12250
   KEGG R06927; MetaNetX MNXR110652

14. Trichloroethanol:NAD+ oxidoreductase (rxn04908_c0), EC 1.1.1.1
   H+ + NADH + Chloral hydrate → H2O + NAD + Trichloroethanol  (cytosol)
   Genes: MAHDIM_12250
   KEGG R07105; MetaNetX MNXR110813

15. alcophosphamide:NAD+ oxidoreductase (rxn11809_c0), EC 1.1.1.1
   H+ + NADH + Aldophosphamide ⇌ NAD + Alcophosphamide  (cytosol)
   Genes: MAHDIM_12250
   KEGG R08281; MetaNetX MNXR111836

16. 2-phenyl-1,3-propanediol monocarbamate:NAD+ oxidoreductase (rxn11834_c0), EC 1.1.1.1
   NAD + 2-Phenyl-1,3-propanediol monocarbamate ⇌ H+ + NADH + 3-Carbamoyl-2-phenylpropionaldehyde  (cytosol)
   Genes: MAHDIM_12250
   KEGG R08306; MetaNetX MNXR111858

17. 4-hydroxy-5-phenyltetrahydro-1,3-oxazin-2-one:NAD+ oxidoreductase (rxn11838_c0), EC 1.1.1.1
   NAD + 4-Hydroxy-5-phenyltetrahydro-1,3-oxazin-2-one ⇌ H+ + NADH + 5-Phenyl-1,3-oxazinane-2,4-dione  (cytosol)
   Genes: MAHDIM_12250
   KEGG R08310; MetaNetX MNXR111862

18. trans-3-Chloro-2-propene-1-ol:NAD+ oxidoreductase (rxn14054_c0), EC 1.1.1.1
   NAD + trans-3-Chloro-2-propene-1-ol ⇌ H+ + NADH + 3-Chloroallyl aldehyde  (cytosol)
   Genes: MAHDIM_12250
   KEGG R05233; MetaNetX MNXR109409

19. cis-3-Chloro-2-propene-1-ol:NAD+ oxidoreductase (rxn14089_c0), EC 1.1.1.1
   NAD + cis-3-Chloro-2-propene-1-ol ⇌ H+ + NADH + cis-3-Chloroallyl aldehyde  (cytosol)
   Genes: MAHDIM_12250
   KEGG R05234; MetaNetX MNXR109410